Pentose Phosphate Pathway in an organism or community that the file does not name
Subsystem of CLasA4_BM7 (cristalzucsd/Liberibacter), a genome-scale metabolic model of an organism or community that the file does not name. It holds 6 reactions and 6 genes.

reaction | equation | compartment | EC | gene rule | PMID
GND: Phosphogluconate dehydrogenase | Nicotinamide adenine dinucleotide phosphate + 6-Phospho-D-gluconate -> Nicotinamide adenine dinucleotide phosphate - reduced + CO2 + D-Ribulose 5-phosphate | cytosol | 1.1.1.351, 1.1.1.44 | (VBICanLib130745_0528) or (VBICanLib130745_0299) | -
RPE: Ribulose 5-phosphate 3-epimerase | D-Ribulose 5-phosphate <-> D-Xylulose 5-phosphate | cytosol | 5.1.3.1 | VBICanLib130745_0917 | -
TKT1: Transketolase | Alpha-D-Ribose 5-phosphate + D-Xylulose 5-phosphate <-> Glyceraldehyde 3-phosphate + Sedoheptulose 7-phosphate | cytosol | 2.2.1.1 | VBICanLib130745_0591 | -
TALA: Transaldolase | Glyceraldehyde 3-phosphate + Sedoheptulose 7-phosphate <-> D-Erythrose 4-phosphate + D-Fructose 6-phosphate | cytosol | 2.2.1.2 | - | -
TKT2: Transketolase | D-Erythrose 4-phosphate + D-Xylulose 5-phosphate <-> Glyceraldehyde 3-phosphate + D-Fructose 6-phosphate | cytosol | 2.2.1.1 | ((VBICanLib130745_0253) | -
RPI: Ribose-5-phosphate isomerase | Alpha-D-Ribose 5-phosphate <-> D-Ribulose 5-phosphate | cytosol | 5.3.1.6 | VBICanLib130745_1003 | -

Genes: VBICanLib130745_0528, VBICanLib130745_0299, VBICanLib130745_0917, VBICanLib130745_1003, VBICanLib130745_0591, VBICanLib130745_0253